One subsystem of AGORA2 Fusobacterium periodonticum 2 1 31, a genome-scale metabolic model of Fusobacterium periodonticum 2 1 31, version 2.01: 9 reactions and 5 genes.

reaction | equation | compartment | EC | gene rule | PMID
acetyl-CoA C-acyltransferase (butanoyl-CoA) (r) | Acetyl-CoA + Butanoyl-CoA ⇌ 3-Oxohexanoyl-CoA + CoA | cytosol | 2.3.1.16 | 469599.3.peg.819 or 469599.3.peg.819 | -
acetyl-CoA C-acyltransferase (hexanoyl-CoA) (r) | Acetyl-CoA + Hexanoyl-CoA (n-C6:0CoA) ⇌ 3-Oxooctanoyl-CoA + CoA | cytosol | 2.3.1.16 | 469599.3.peg.819 | -
acetyl-CoA C-acyltransferase (octanoyl-CoA) (r) | Acetyl-CoA + Octanoyl-CoA (n-C8:0CoA) ⇌ 3-Oxodecanoyl-CoA + CoA | cytosol | 2.3.1.16 | 469599.3.peg.819 | -
acetyl-CoA C-acyltransferase (decanoyl-CoA) (r) | Acetyl-CoA + Decanoyl-CoA (n-C10:0CoA) ⇌ 3-Oxododecanoyl-CoA + CoA | cytosol | 2.3.1.16 | 469599.3.peg.819 | -
acetyl-CoA C-acyltransferase (dodecanoyl-CoA) (r) | Acetyl-CoA + Dodecanoyl-CoA (n-C12:0CoA) ⇌ 3-Oxotetradecanoyl-CoA + CoA | cytosol | 2.3.1.16 | 469599.3.peg.819 | -
acetyl-CoA C-acyltransferase (tetradecanoyl-CoA) (r) | Acetyl-CoA + Tetradecanoyl-CoA (n-C14:0CoA) ⇌ 3-oxopalmitoyl-CoA(4-) + CoA | cytosol | 2.3.1.16 | 469599.3.peg.819 | -
Acetyl Coenzyme A Carboxylase | Acetyl-CoA + ATP + Bicarbonate → ADP + H+ + Malonyl-CoA + phosphate | cytosol | 6.4.1.2 | 469599.3.peg.596 | -
Malonyl Coenzyme A-Acp Transacylase | acyl carrier protein + Malonyl-CoA ⇌ CoA + Malonyl-[acyl-carrier protein] | cytosol | 2.3.1.85 | 469599.3.peg.809 | -
Acetyl Coenzyme A Acp Transacylase | acyl carrier protein + Acetyl-CoA ⇌ Acetyl-ACP + CoA | cytosol | 2.3.1.38 | 469599.3.peg.808 and 469599.3.peg.811 | -

Genes: 469599.3.peg.819, 469599.3.peg.596, 469599.3.peg.808, 469599.3.peg.811, 469599.3.peg.809

Subsystem: Fatty acid oxidation